SRR9275248.asm1 (Gibbons-Lab/2021_microbiome_course_data): Inorganic Ion Transport and Metabolism
Organism: an organism or community that the file does not name
45 reactions and 38 genes.
The model file names no subsystems; reactions are grouped by the subsystem or pathway that their identifiers have in BiGG, VMH, KEGG or MetaCyc, so a group may be only a fragment of its pathway.

1. Calcium / sodium antiporter (1:1)
   Calcium [cytosol] + Sodium [periplasm] ⇌ Calcium [periplasm] + Sodium [cytosol]
   Rhea 29255, 29256; MetaNetX MNXR96460

2. Copper (Cu+2) ABC transporter (periplasm), EC 3.6.3.4
   ATP [cytosol] + Copper [cytosol] + H2O [cytosol] → ADP [cytosol] + Copper [periplasm] + H+ [cytosol] + Phosphate [cytosol]
   Genes: k141_12_40 or k141_31_345
   Rhea 10376, 10377; MetaNetX MNXR96950

3. Iron (II) transport via ABC system (periplasm)
   ATP [cytosol] + Fe2+ [periplasm] + H2O [cytosol] → ADP [cytosol] + Fe2+ [cytosol] + H+ [cytosol] + Phosphate [cytosol]
   Genes: k141_11_27 or k141_28_45
   MetaNetX MNXR99504

4. Iron (II) transport in via proton symport (periplasm)
   Fe2+ [periplasm] + H+ [periplasm] → Fe2+ [cytosol] + H+ [cytosol]
   Genes: k141_29_15
   Rhea 29579, 29580; MetaNetX MNXR99501

5. Iron transport from ferric-dicitrate via ABC system (periplasm)
   ATP [cytosol] + Fe(III)dicitrate [periplasm] + H2O [cytosol] → ADP [cytosol] + 2 Citrate [cytosol] + Iron (Fe3+) [cytosol] + H+ [cytosol] + Phosphate [cytosol]
   Genes: k141_27_27 or k141_28_5
   MetaNetX MNXR99508

6. Iron (III) transport via ABC system (periplasm to cytoplasm), EC 3.6.3.30
   ATP [cytosol] + Iron (Fe3+) [periplasm] + H2O [cytosol] → ADP [cytosol] + Iron (Fe3+) [cytosol] + H+ [cytosol] + Phosphate [cytosol]
   Genes: k141_28_89
   Rhea 12332, 12333; MetaNetX MNXR99525

7. Fe-enterobactin transport via ABC system (periplasm), EC 3.6.3.34
   ATP [cytosol] + Fe-enterobactin [periplasm] + H2O [cytosol] → ADP [cytosol] + Fe-enterobactin [cytosol] + H+ [cytosol] + Phosphate [cytosol]
   Genes: k141_28_45
   MetaNetX MNXR99546

8. Fe-enterobactin reduction (Fe(III)-unloading)
   FADH2 + 2 Fe-enterobactin → 2 Enterochelin + FAD + 2 Fe2+ + 2 H+  (cytosol)
   MetaNetX MNXR99543

9. Enterochelin transport (secretion periplasm)
   Enterochelin [periplasm] + H+ [periplasm] → Enterochelin [extracellular space] + H+ [cytosol]
   MetaNetX MNXR99548

10. Hydrogen sulfide oxidation
   Hydrogen sulfide + 2 O2 → 2 H+ + Sulfate  (cytosol)
   Genes: none (spontaneous)
   MetaNetX MNXR100493

11. Mercury (Hg+2) ABC transporter (periplasm)
   ATP [cytosol] + H2O [cytosol] + Mercury charged 2 [cytosol] → ADP [cytosol] + H+ [cytosol] + Mercury charged 2 [periplasm] + Phosphate [cytosol]
   Genes: k141_12_40
   MetaNetX MNXR100623

12. Potassium transport in via proton symport (periplasm)
   H+ [periplasm] + Potassium [periplasm] → H+ [cytosol] + Potassium [cytosol]
   Genes: k141_30_73
   Rhea 28490, 28491; MetaNetX MNXR100951

13. Magnesium (Mg+2) ABC transporter (ubtake, periplasm), EC 3.6.3.2
   ATP [cytosol] + H2O [cytosol] + Magnesium [periplasm] → ADP [cytosol] + H+ [cytosol] + Magnesium [cytosol] + Phosphate [cytosol]
   Genes: k141_23_7 or k141_29_40 or k141_29_41
   Rhea 10260, 10261; MetaNetX MNXR101505

14. Sodium proton antiporter (H:NA is 2) (periplasm)
   2 H+ [periplasm] + Sodium [cytosol] → 2 H+ [cytosol] + Sodium [periplasm]
   Genes: k141_11_1
   Rhea 29251, 29252; MetaNetX MNXR101915

15. Ammonia reversible transport (periplasm)
   Ammonium [periplasm] ⇌ Ammonium [cytosol]
   Genes: k141_31_354 (can also be spontaneous)
   Rhea 28747, 28748; MetaNetX MNXR101950

16. O2 transport via diffusion (periplasm)
   O2 [periplasm] ⇌ O2 [cytosol]
   Genes: none (spontaneous)
   MetaNetX MNXR102090

17. Phosphate reversible transport via symport (periplasm)
   H+ [periplasm] + Phosphate [periplasm] → H+ [cytosol] + Phosphate [cytosol]
   Genes: k141_28_10
   Rhea 29939, 29940; MetaNetX MNXR102872

18. Phosphate transport via ABC system (uptake, periplasm), EC 3.6.3.27
   ATP [cytosol] + H2O [cytosol] + Phosphate [periplasm] → ADP [cytosol] + H+ [cytosol] + 2 Phosphate [cytosol]
   Genes: (k141_31_240 and k141_31_242) or (k141_31_240 and k141_31_241 and k141_31_242) or (k141_31_240 and k141_31_241 and k141_31_242 and k141_31_243)
   Rhea 24440, 24441; MetaNetX MNXR102870

19. Salmochelin S4 Fe III transport via ABC system periplasm
   ATP [cytosol] + H2O [cytosol] + Salmochelin-S4-Fe-III [periplasm] → ADP [cytosol] + H+ [cytosol] + Phosphate [cytosol] + Salmochelin-S4-Fe-III [cytosol]
   Genes: k141_28_45
   MetaNetX MNXR104256

20. Salmochelin S4 Fe III reduction Fe III unloading
   FADH2 + 2 Salmochelin-S4-Fe-III → FAD + 2 Fe2+ + 4 H+ + 2 Salmochelin-S4  (cytosol)
   MetaNetX MNXR104253

21. Salmochelin S4 transport secretion periplasm
   H+ [periplasm] + Salmochelin-S4 [periplasm] → H+ [cytosol] + Salmochelin-S4 [extracellular space]
   MetaNetX MNXR104261

22. Selenite transport via diffusion, cytosol
   Selenite [extracellular space] ⇌ Selenite [cytosol]
   Rhea 34891, 34892; MetaNetX MNXR104325

23. Selenatenate transport via ABC system (periplasm)
   ATP [cytosol] + H2O [cytosol] + Selenate [periplasm] → ADP [cytosol] + H+ [cytosol] + Phosphate [cytosol] + Selenate [cytosol]
   Genes: k141_23_104 or k141_29_38 or k141_7_3 or (k141_34_3 and k141_7_3)

24. SELt
   Selenate [extracellular space] ⇌ Selenate [cytosol]

25. Selenate transport via proton symport (periplasm)
   2 H+ [periplasm] + Selenate [periplasm] → 2 H+ [cytosol] + Selenate [cytosol]
   Genes: k141_23_104 or k141_30_69
   MetaNetX MNXR104328

26. Selenite ABC transporter (periplasm)
   ATP [cytosol] + H2O [cytosol] + Selenite [periplasm] → ADP [cytosol] + H+ [cytosol] + Phosphate [cytosol] + Selenite [cytosol]
   Genes: k141_23_104

27. Selenite transport via proton symport (periplasm)
   H+ [periplasm] + Selenite [periplasm] → H+ [cytosol] + Selenite [cytosol]
   Genes: k141_23_104 or k141_30_69
   MetaNetX MNXR104445

28. Sulfate transport via ABC system (periplasm), EC 3.6.3.25
   ATP [cytosol] + H2O [cytosol] + Sulfate [periplasm] → ADP [cytosol] + H+ [cytosol] + Phosphate [cytosol] + Sulfate [cytosol]
   Genes: k141_23_104 or k141_30_69 or k141_31_24 or k141_31_79 or k141_7_3 or (k141_34_3 and k141_7_3)
   Rhea 10192, 10193; MetaNetX MNXR104655

29. Thiosulfate transport via ABC system (periplasm), EC 3.6.3.25
   ATP [cytosol] + H2O [cytosol] + Thiosulfate [periplasm] → ADP [cytosol] + H+ [cytosol] + Phosphate [cytosol] + Thiosulfate [cytosol]
   Genes: k141_23_104 or k141_30_69 or k141_31_24 or k141_31_79 or k141_7_3 or (k141_34_3 and k141_7_3)
   Rhea 29871, 29872; MetaNetX MNXR104964

30. Cadmium (Cd+2) ABC transporter (periplasm), EC 3.6.3.3, 3.6.3.46
   ATP [cytosol] + Cadmium [cytosol] + H2O [cytosol] → ADP [cytosol] + Cadmium [periplasm] + H+ [cytosol] + Phosphate [cytosol]
   Genes: k141_12_40 or k141_31_345
   Rhea 12132, 12133; MetaNetX MNXR96495

31. Cadmium (+2) transport in via permease (no H+)
   Cadmium [periplasm] → Cadmium [cytosol]
   Rhea 28707, 28708; MetaNetX MNXR96499

32. Cadmium (Cd+2) transport out via proton antiport (periplasm)
   Cadmium [cytosol] + H+ [periplasm] → Cadmium [periplasm] + H+ [cytosol]
   Genes: k141_28_241
   Rhea 28739, 28740; MetaNetX MNXR96497

33. Chloride transport out via proton antiport (2:1) (periplasm)
   2 Chloride [cytosol] + H+ [periplasm] → 2 Chloride [periplasm] + H+ [cytosol]
   Genes: k141_10_5
   Rhea 29567, 29568; MetaNetX MNXR96796

34. Chloride ion transport in via diffusion (periplasm)
   Chloride [periplasm] → Chloride [cytosol]

35. Cobalt (Co+2) ABC transporter (periplasm)
   ATP [cytosol] + Co2+ [cytosol] + H2O [cytosol] → ADP [cytosol] + Co2+ [periplasm] + H+ [cytosol] + Phosphate [cytosol]
   Genes: k141_12_40 or k141_28_106
   Rhea 32779, 32780; MetaNetX MNXR96819

36. Cobalt II transport via ABC system periplasm I
   ATP [cytosol] + Co2+ [periplasm] + H2O [cytosol] → ADP [cytosol] + Co2+ [cytosol] + H+ [cytosol] + Phosphate [cytosol]
   Genes: k141_28_106
   Rhea 32779, 32780; MetaNetX MNXR96862

37. Cobalt (Co+2) transport out via proton antiport (periplasm)
   Co2+ [cytosol] + H+ [periplasm] → Co2+ [periplasm] + H+ [cytosol]
   Genes: k141_28_241
   MetaNetX MNXR96820

38. Manganese (Mn+2) transport out via proton antiport (periplasm)
   H+ [periplasm] + Manganese [cytosol] → H+ [cytosol] + Manganese [periplasm]
   Genes: k141_28_241
   MetaNetX MNXR101669

39. Manganese Mn2 transport via ABC system periplasm, EC 3.6.3.35
   ATP [cytosol] + H2O [cytosol] + Manganese [periplasm] → ADP [cytosol] + H+ [cytosol] + Manganese [cytosol] + Phosphate [cytosol]
   Genes: k141_28_45 or k141_28_5 or k141_34_74 or (k141_28_45 and k141_28_46)
   Rhea 17365, 17366; MetaNetX MNXR101680

40. Nickle (Ni+2) ABC transporter (periplasm), EC 3.6.3.24
   ATP [cytosol] + H2O [cytosol] + Nickel [cytosol] → ADP [cytosol] + H+ [cytosol] + Nickel [periplasm] + Phosphate [cytosol]
   Genes: k141_12_40 or k141_31_2
   Rhea 15557, 15558; MetaNetX MNXR101955

41. Nickel transport via ABC system (uptake, periplasm), EC 3.6.3.24
   ATP [cytosol] + H2O [cytosol] + Nickel [periplasm] → ADP [cytosol] + H+ [cytosol] + Nickel [cytosol] + Phosphate [cytosol]
   Genes: k141_28_106 or k141_29_40 or (k141_28_171 and k141_28_213) or (k141_28_171 and k141_31_109 and k141_31_5) or (k141_28_171 and k141_31_2 and k141_31_5)
   Rhea 15557, 15558; MetaNetX MNXR101959

42. Nickle (Ni+2) transport out via proton antiport (periplasm)
   H+ [periplasm] + Nickel [cytosol] → H+ [cytosol] + Nickel [periplasm]
   Genes: k141_28_241
   MetaNetX MNXR101956

43. Zinc (Zn+2) ABC transporter, efflux (periplasm), EC 3.6.3.5
   ATP [cytosol] + H2O [cytosol] + Zinc [cytosol] → ADP [cytosol] + H+ [cytosol] + Phosphate [cytosol] + Zinc [periplasm]
   Genes: k141_12_40 or k141_31_345
   Rhea 20621, 20622; MetaNetX MNXR105277

44. Zinc (Zn+2) transport via ABC system (periplasm), EC 3.6.3.5
   ATP [cytosol] + H2O [cytosol] + Zinc [periplasm] → ADP [cytosol] + H+ [cytosol] + Phosphate [cytosol] + Zinc [cytosol]
   Genes: k141_23_104 or k141_27_27 or k141_28_5 or k141_29_61 or k141_31_79 or k141_35_5 or (k141_28_45 and k141_28_46)
   Rhea 29795, 29796; MetaNetX MNXR105281

45. Zinc (Zn+2) transport out via proton antiport (periplasm)
   H+ [periplasm] + Zinc [cytosol] → H+ [cytosol] + Zinc [periplasm]
   Genes: k141_28_241
   Rhea 28839, 28840; MetaNetX MNXR105278

Genes: k141_12_40, k141_31_345, k141_28_241, k141_10_5, k141_28_106, k141_11_27, k141_28_45, k141_29_15, k141_27_27, k141_28_5, k141_28_89, k141_30_73, k141_23_7, k141_29_40, k141_29_41, k141_34_74, k141_28_46, k141_11_1, k141_31_354, k141_31_2, k141_28_171, k141_28_213, k141_31_109, k141_31_5, k141_28_10, k141_31_240, k141_31_242, k141_31_241, k141_31_243, k141_23_104, k141_29_38, k141_7_3, k141_34_3, k141_30_69, k141_31_24, k141_31_79, k141_29_61, k141_35_5